Vitamin B12 metabolism in Staphylococcus epidermidis 12142587
Subsystem of AGORA2 Staphylococcus epidermidis 12142587, a genome-scale metabolic model of Staphylococcus epidermidis 12142587, version 2.01. It holds 11 reactions and 7 genes.

reaction | equation | compartment | EC | gene rule | PMID
Cobinamide adenyltransferase | ATP + Cobinamide + H+ ⇌ Adenosyl cobinamide + triphosphate(5-) | cytosol | 2.5.1.17 | - | -
Adenosyl cobinamide kinase | Adenosyl cobinamide + ATP → Adenosyl cobinamide phosphate + ADP + H+ | cytosol | 2.7.1.156 | WP_002477115.1 or C775_RS0106905 | -
Adenosyl cobinamide phosphate guanyltransferase | Adenosyl cobinamide phosphate + GTP + H+ → Adenosine-GDP-cobinamide + Diphosphate | cytosol | 2.7.1.156 | - | -
Adenosylcobalamin 5-phosphate synthase | Adenosine-GDP-cobinamide + N1-(alpha-D-ribosyl)-5,6-dimethylbenzimidazole → Adenosylcobalamin + GMP + H+ | cytosol | 3.1.3.73 | - | -
Adenosyl cobinamide kinase (GTP) | Adenosyl cobinamide + GTP → Adenosyl cobinamide phosphate + GDP + H+ | cytosol | 2.7.1.156 | C775_RS0106905 or WP_002477115.1 | -
Oxygen Independent coproporphyrinogen-III oxidase | 2 S-Adenosyl-L-methionine + Coproporphyrinogen III → 2 CO2 + 2 5-Deoxyadenosine + 2 L-methionine + Protoporphyrinogen IX | cytosol | 1.3.99.22 | - | -
alpha-ribazole 5-phosphate phosphatase | N1-(5-Phospho-alpha-D-ribosyl)-5,6-dimethylbenzimidazole + H2O → phosphate + N1-(alpha-D-ribosyl)-5,6-dimethylbenzimidazole | cytosol | 3.1.3.- | - | -
S adenosyl L methionine uroporphyrinogen III C methyltransferase | S-Adenosyl-L-methionine + Uroporphyrinogen III ⇌ S-Adenosyl-L-homocysteine + H+ + Precorrin 1 | cytosol | - | C775_RS0107100 or C775_RS0110965 | -
S adenosyl L methionine precorrin 1 C methyltransferase | S-Adenosyl-L-methionine + Precorrin 1 ⇌ S-Adenosyl-L-homocysteine + dihydrosirohydrochlorin | cytosol | - | C775_RS0107100 or C775_RS0110965 | -
sirohydrochlorin dehydrogenase (NAD) | dihydrosirohydrochlorin + NAD+ → H+ + NADH + sirohydrochlorin | cytosol | 1.3.1.76, 2.1.1.107 | 1235440.3.1434_1.peg or 1235440.3.1435_2.peg or 1235440.3.2210_2.peg | -
sirohydrochlorin ferrochelatase | Fe2+ + sirohydrochlorin → 3 H+ + Siroheme | cytosol | 2.1.1.107, 1.3.1.76, 4.99.1.4 | - | -

Genes: WP_002477115.1, C775_RS0106905, C775_RS0107100, C775_RS0110965, 1235440.3.1434_1.peg, 1235440.3.1435_2.peg, 1235440.3.2210_2.peg